Glycine, serine and threonine metabolism in Barnesiella intestinihominis YIT 11860
Subsystem of Barnesiella_intestinihominis_YIT_11860_SEED_model (LuisSoares/MMinte), a genome-scale metabolic model of Barnesiella intestinihominis YIT 11860. It holds 16 reactions and 31 genes.
The model file names no subsystems; reactions are grouped by the subsystem or pathway that their identifiers have in BiGG, VMH, KEGG or MetaCyc, so a group may be only a fragment of its pathway.

reaction | equation | compartment | EC | gene rule | PMID
rxn00337_c0: ATP:L-aspartate 4-phosphotransferase | ATP + L-Aspartate <-> ADP + 4-Phospho-L-aspartate | cytosol_0 | 2.7.2.4 | (fig|742726.3.peg.1655 or fig|742726.3.peg.878 or fig|742726.3.peg.1711) or (fig|742726.3.peg.2598 or RefSeq.742726.3.ADLE01000017.CDS.31669.32442.rev) | -
rxn01643_c0: L-Aspartate-4-semialdehyde:NADP+ oxidoreductase (phosphorylating) | NADPH + H+ + 4-Phospho-L-aspartate -> NADP + Phosphate + L-Aspartate4-semialdehyde | cytosol_0 | 1.2.1.11 | (fig|742726.3.peg.2615 or RefSeq.742726.3.ADLE01000017.CDS.53283.54287.rev) or (fig|742726.3.peg.2615 or RefSeq.742726.3.ADLE01000017.CDS.53283.54287.rev) | -
rxn01301_c0: L-Homoserine:NAD+ oxidoreductase | NAD + L-Homoserine <-> NADH + H+ + L-Aspartate4-semialdehyde | cytosol_0 | 1.1.1.3 | fig|742726.3.peg.878 or fig|742726.3.peg.878 | -
rxn01302_c0: L-Homoserine:NADP+ oxidoreductase | NADP + L-Homoserine <-> NADPH + H+ + L-Aspartate4-semialdehyde | cytosol_0 | 1.1.1.3 | fig|742726.3.peg.878 or fig|742726.3.peg.878 | -
rxn01102_c0: ATP:(R)-glycerate 3-phosphotransferase | ATP + Glycerate <-> ADP + H+ + 3-Phosphoglycerate | cytosol_0 | 2.7.1.31 | fig|742726.3.peg.2782 or RefSeq.742726.3.ADLE01000018.CDS.145736.146881.fwd | -
rxn01101_c0: 3-Phospho-D-glycerate:NAD+ 2-oxidoreductase | NAD + 3-Phosphoglycerate <-> NADH + H+ + 3-Phosphonooxypyruvate | cytosol_0 | 1.1.1.95 | fig|742726.3.peg.345 or fig|742726.3.peg.1541 | -
rxn02914_c0: 3-Phosphoserine:2-oxoglutarate aminotransferase | 2-Oxoglutarate + phosphoserine <-> L-Glutamate + 3-Phosphonooxypyruvate | cytosol_0 | 2.6.1.52 | RefSeq.742726.3.ADLE01000001.CDS.353411.354478.fwd or fig|742726.3.peg.344 | -
rxn00420_c0: O phospho L serine phosphohydrolase | H2O + phosphoserine -> Phosphate + L-Serine | cytosol_0 | 3.1.3.3 | fig|742726.3.peg.1552 or fig|742726.3.peg.392 | -
rxn00165_c0: L-serine ammonia-lyase | L-Serine -> NH3 + Pyruvate | cytosol_0 | 4.2.1.13, 4.3.1.17, 4.3.1.19 | fig|742726.3.peg.1455 and fig|742726.3.peg.1455 | -
rxn00692_c0: 5,10-Methylenetetrahydrofolate:glycine hydroxymethyltransferase | H2O + Glycine + 5-10-Methylenetetrahydrofolate <-> L-Serine + Tetrahydrofolate | cytosol_0 | 2.1.2.1 | fig|742726.3.peg.2278 or RefSeq.742726.3.ADLE01000015.CDS.125477.126757.fwd | -
rxn06600_c0: S aminomethyldihydrolipoylprotein 6S tetrahydrofolate aminomethyltransferase ammonia forming | Tetrahydrofolate + S-Aminomethyldihydrolipoylprotein -> NH3 + 5-10-Methylenetetrahydrofolate + Dihydrolipolprotein | cytosol_0 | 2.1.2.10 | ((RefSeq.742726.3.ADLE01000009.CDS.21401.21778.rev or fig|742726.3.peg.1536) and fig|742726.3.peg.1537) or (RefSeq.742726.3.ADLE01000018.CDS.360442.361014.fwd or fig|742726.3.peg.2950) | -
rxn06493_c0: dihydrolipoylprotein:NAD+ oxidoreductase | NAD + Dihydrolipolprotein <-> NADH + H+ + Lipoylprotein | cytosol_0 | 1.8.1.4 | fig|742726.3.peg.1533 or ((RefSeq.742726.3.ADLE01000009.CDS.21401.21778.rev or fig|742726.3.peg.1536) and unknown gene) or ((RefSeq.742726.3.ADLE01000009.CDS.21401.21778.rev or fig|742726.3.peg.1536) and fig|742726.3.peg.1535 and fig|742726.3.peg.1534) | -
rxn06377_c0: glycine lipoylprotein oxidoreductase decarboxylating and acceptor aminomethylating | Glycine + H+ + Lipoylprotein -> CO2 + S-Aminomethyldihydrolipoylprotein | cytosol_0 | 1.4.4.2 | fig|742726.3.peg.1534 or fig|742726.3.peg.1535 | -
rxn01069_c0: O phospho L homoserine phosphate lyase adding waterL threonine forming | H2O + O-Phospho-L-homoserine -> Phosphate + L-Threonine | cytosol_0 | 4.2.3.1, 4.2.99.2 | RefSeq.742726.3.ADLE01000007.CDS.5493.6800.rev or fig|742726.3.peg.875 | -
rxn01068_c0: L-Threonine:NAD+ oxidoreductase | NAD + L-Threonine <-> NADH + H+ + L-2-Amino-acetoacetate | cytosol_0 | 1.1.1.103 | fig|742726.3.peg.2854 or fig|742726.3.peg.2854 | -
rxn00274_c0: Acetyl CoA glycine C acetyltransferase | Acetyl-CoA + Glycine <-> CoA + L-2-Amino-acetoacetate | cytosol_0 | 2.3.1.29 | RefSeq.742726.3.ADLE01000018.CDS.248238.249431.rev or fig|742726.3.peg.2853 | -

Genes: fig|742726.3.peg.1455, fig|742726.3.peg.1533, RefSeq.742726.3.ADLE01000009.CDS.21401.21778.rev, fig|742726.3.peg.1536, fig|742726.3.peg.1535, fig|742726.3.peg.1534, fig|742726.3.peg.1655, fig|742726.3.peg.878, fig|742726.3.peg.1711, fig|742726.3.peg.2598, RefSeq.742726.3.ADLE01000017.CDS.31669.32442.rev, fig|742726.3.peg.2782, RefSeq.742726.3.ADLE01000018.CDS.145736.146881.fwd, fig|742726.3.peg.2278, RefSeq.742726.3.ADLE01000015.CDS.125477.126757.fwd, fig|742726.3.peg.2615, RefSeq.742726.3.ADLE01000017.CDS.53283.54287.rev, fig|742726.3.peg.1552, fig|742726.3.peg.392, RefSeq.742726.3.ADLE01000007.CDS.5493.6800.rev, fig|742726.3.peg.875, fig|742726.3.peg.345, fig|742726.3.peg.1541, fig|742726.3.peg.1537, RefSeq.742726.3.ADLE01000018.CDS.360442.361014.fwd, fig|742726.3.peg.2950, fig|742726.3.peg.2854, RefSeq.742726.3.ADLE01000018.CDS.248238.249431.rev, fig|742726.3.peg.2853, RefSeq.742726.3.ADLE01000001.CDS.353411.354478.fwd, fig|742726.3.peg.344